One subsystem of ATLASmodel_new (apachecolab/GEM-Generation-Pipeline), a genome-scale metabolic model of an organism or community that the file does not name: 11 reactions.
The model file names no subsystems; reactions are grouped by the subsystem or pathway that their identifiers have in BiGG, VMH, KEGG or MetaCyc, so a group may be only a fragment of its pathway.

1. R60491
   Diphosphate + FAD <-> ATP + FMN

2. R60074
   ATP + Riboflavin <-> ADP + FMN

3. R68061
   FMN + CDP <-> CTP + Riboflavin

4. R127561
   Orthophosphate + Riboflavin <-> H2O + FMN

5. R130737
   H2O + FAD <-> AMP + FMN

6. R127940
   Orthophosphate + 5-Amino-6-(1-D-ribitylamino)uracil <-> H2O + 5-Amino-6-(5'-phospho-D-ribitylamino)uracil

7. R130512
   H2O + 2,5-Diamino-6-(5-phospho-D-ribitylamino)pyrimidin-4(3H)-one <-> Ammonia + 5-Amino-6-(5'-phospho-D-ribitylamino)uracil

8. R129645
   H2O + 2-Amino-5-formylamino-6-(5-phospho-D-ribosylamino)pyrimidin-4(3H)-one <-> Formate + 2,5-Diamino-6-(5-phospho-D-ribosylamino)pyrimidin-4(3H)-one

9. R130528
   H2O + 2,5-Diamino-6-(5-phospho-D-ribosylamino)pyrimidin-4(3H)-one <-> Ammonia + 5-Amino-6-(5'-phosphoribosylamino)uracil

10. R132086
   D-Ribulose 5-phosphate <-> Formate + L-3,4-Dihydroxybutan-2-one 4-phosphate

11. R47287
   5-Amino-6-(1-D-ribitylamino)uracil + L-3,4-Dihydroxybutan-2-one 4-phosphate <-> 2 H2O + Orthophosphate + 6,7-Dimethyl-8-(D-ribityl)lumazine

Subsystem: Riboflavin metabolism